Lactobacillus kimchiensis strain DSM 24716 (Tjmoutinho/Lactobacillus): Glyoxylate and dicarboxylate metabolism
Organism: Companilactobacillus kimchiensis
8 reactions and 8 genes.
The model file names no subsystems; reactions are grouped by the subsystem or pathway that their identifiers have in BiGG, VMH, KEGG or MetaCyc, so a group may be only a fragment of its pathway.

reaction | equation | compartment | EC | gene rule | PMID
rxn02168_c: (3R)-3-Hydroxybutanoyl-CoA hydro-lyase | (R)-3-Hydroxybutanoyl-CoA ⇌ H2O + Crotonyl-CoA | cytosol | 4.2.1.55 | 993692_._3_._peg_._1335 or 993692_._3_._peg_._1336 | -
rxn01280_c: (R)-Glycerate:NAD+ oxidoreductase | NAD + Glycerate ⇌ NADH + H+ + Tartronate semialdehyde | cytosol | 1.1.1.60 | 993692_._3_._peg_._2296 or 993692_._3_._peg_._2296 | -
rxn01281_c: (R)-Glycerate:NADP+ oxidoreductase | NADP + Glycerate ⇌ NADPH + H+ + Tartronate semialdehyde | cytosol | 1.1.1.60 | 993692_._3_._peg_._2296 or 993692_._3_._peg_._2296 | -
rxn00908_c: glycine synthase | NAD + Glycine + Tetrahydrofolate ⇌ NADH + CO2 + NH3 + 5-10-Methylenetetrahydrofolate | cytosol | 1.4.4.2, 1.8.1.4, 2.1.2.10 | 993692_._3_._peg_._290 | -
rxn00980_c: 2-Phosphoglycolate phosphohydrolase | H2O + 2-Phosphoglycolate → Phosphate + Glycolate | cytosol | 3.1.3.18 | 993692_._3_._peg_._2320 | -
rxn00324_c: Glycolate:NADP+ oxidoreductase | NADP + Glycolate ⇌ NADPH + Glyoxalate + H+ | cytosol | 1.1.1.26, 1.1.1.79 | 993692_._3_._peg_._1031 and 993692_._3_._peg_._1031 | -
rxn00512_c: Glycolate:NAD+ oxidoreductase | NAD + Glycolate ⇌ NADH + Glyoxalate + H+ | cytosol | 1.1.1.26, 1.1.1.29, 1.1.99.14 | (993692_._3_._peg_._1031 and 993692_._3_._peg_._1031) or 993692_._3_._peg_._1031 | -
rxn01014_c: hydroxypyruvate carboxy-lyase (glycolaldehyde-forming) | H+ + Hydroxypyruvate ⇌ CO2 + Glycolaldehyde | cytosol | 4.1.1.40 | 993692_._3_._peg_._2006 or 993692_._3_._peg_._784 | -